EMBL GEMs Clostridium botulinum A str Hall: Fatty Acid Metabolism
Organism: Clostridium botulinum A str Hall
4 reactions.
The model file names no subsystems; reactions are grouped by the subsystem or pathway that their identifiers have in BiGG, VMH, KEGG or MetaCyc, so a group may be only a fragment of its pathway.

reaction | equation | compartment | EC | gene rule | PMID
FAO10 | ATP + 9 CoA + 7 FAD + 8 H2O + 8 NAD+ + Octadecenoate (n-C18:1) → 9 Acetyl-CoA + AMP + 7 FADH2 + 8 H+ + 8 NADH + Diphosphate | cytosol | - | - | -
FAO11 | ATP + 8 CoA + 6 FAD + 7 H2O + Hexadecenoate (n-C16:1) + 7 NAD+ → 8 Acetyl-CoA + AMP + 6 FADH2 + 7 H+ + 7 NADH + Diphosphate | cytosol | - | - | -
PLIPA1E160 | H2O + Phosphatidylethanolamine (dihexadecanoyl, n-C16:0) → 2-Acyl-sn-glycero-3-phosphoethanolamine (n-C16:0) + H+ + Hexadecanoate (n-C16:0) | cytosol | 3.1.1.32 | - | -
PLIPA1E180 | H2O + Phosphatidylethanolamine (dioctadecanoyl, n-C18:0) → 2-Acyl-sn-glycero-3-phosphoethanolamine (n-C18:0) + H+ + Octadecanoate (n-C18:0) | cytosol | 3.1.1.32 | - | -